Pentose and glucuronate interconversions in Anaerotruncus colihominis (metagenomic species pangenome msp_0522)
Subsystem of Gut microbiome atlas model msp_0522, a genome-scale metabolic model of Anaerotruncus colihominis (metagenomic species pangenome msp_0522). It holds 18 reactions.
The model file names no subsystems; reactions are grouped by the subsystem or pathway that their identifiers have in BiGG, VMH, KEGG or MetaCyc, so a group may be only a fragment of its pathway.

reaction | equation | compartment | EC | gene rule | PMID
UTP:alpha-D-glucose-1-phosphate uridylyltransferase | UTP + Glucose-1-phosphate <=> PPi + UDP-glucose | cytosol | 2.7.7.9 | - | -
D-xylose:NAD+ 1-oxidoreductase | NAD + Xylose <=> NADH + H+ + D-Xylonolactone | cytosol | 1.1.1.175, 1.1.1.121 | - | -
D-xylose:NADP+ 1-oxidoreductase | NADP + Xylose <=> NADPH + H+ + D-Xylonolactone | cytosol | 1.1.1.179 | - | -
D-Xylonolactone lactonohydrolase | H2O + D-Xylonolactone => H+ + D-Xylonate | cytosol | 3.1.1.68 | - | -
D-Xylose ketol-isomerase | Xylose <=> D-Lyxulose | cytosol | 5.3.1.5 | - | -
ATP:D-xylulose 5-phosphotransferase | ATP + D-Lyxulose => ADP + D-Xylulose5-phosphate | cytosol | 2.7.1.17 | - | -
L-ribulose-5-phosphate 4-epimerase | L-ribulose-5-phosphate <=> D-Xylulose5-phosphate | cytosol | 5.1.3.4 | - | -
Xylitol:NAD+ 2-oxidoreductase (D-xylulose-forming) | NADH + H+ + D-Lyxulose => NAD + Xylitol | cytosol | 1.1.1.9 | - | -
D-arabinitol:NADP+ oxidoreductase | NADPH + H+ + D-Lyxulose => NADP + D-Lyxitol | cytosol | 1.1.1.287 | - | -
D-arabinitol:NADP+ oxidoreductase | NADP + D-Lyxitol <=> NADPH + H+ + D-Ribulose | cytosol | 1.1.1.287 | - | -
ATP:D-ribulose 5-phosphotransferase | ATP + D-Ribulose => ADP + D-Ribulose5-phosphate | cytosol | 2.7.1.16, 2.7.1.47 | - | -
D-Altronate hydro-lyase | D-Altronate => H2O + 2-keto-3-deoxygluconate | cytosol | 4.2.1.7 | - | -
2-Dehydro-3-deoxy-D-gluconate:NAD+ 5-oxidoreductase | NADH + H+ + 2,5-Diketo-3-deoxy-D-gluconate => NAD + 2-keto-3-deoxygluconate | cytosol | 1.1.1.125, 1.1.1.127 | - | -
ATP:L-xylulose 5-phosphotransferase | ATP + L-Lyxulose => ADP + L-Xylulose 5-phosphate | cytosol | 2.7.1.53 | - | -
L-ribulose-5-phosphate 3-epimerase | L-ribulose-5-phosphate <=> L-Xylulose 5-phosphate | cytosol | 5.1.3.22, 5.-.-.- | - | -
ATP:L-ribulose 5-phosphotransferase | ATP + L-Ribulose => ADP + L-ribulose-5-phosphate | cytosol | 2.7.1.16 | - | -
D-mannonate hydro-lyase | D-Mannonate => H2O + 2-keto-3-deoxygluconate | cytosol | 4.2.1.8 | - | -
ATP:3-dehydro-L-gulonate 6-phosphotransferase | ATP + 3-Dehydro-L-gulonate => ADP + 3-keto-L-gulonate-6-phosphate | cytosol | 2.7.1.53 | - | -